# Cardiolipin Biosynthesis CL(22:5(4Z,7Z,10Z,13Z,16Z)/20:4(5Z,8Z,11Z,14Z)/22:5(4Z,7Z,10Z,13Z,16Z)/22:5(7Z,10Z,13Z,16Z,19Z)) (SMP0080154, PW081170)

Organism: Bos taurus
Category: Metabolic

## Description
Cardiolipin (CL) is an important component of the inner mitochondrial membrane where it constitutes about 20% of the total lipid composition. It is essential for the optimal function of numerous enzymes that are involved in mitochondrial energy metabolism. (Wikipedia) Cardiolipin biosynthesis occurs mainly in the mitochondria, but there also exists an alternative synthesis route for CDP-diacylglycerol that takes place in the endoplasmic reticulum. This second route may supplement this pathway. All membrane-localized enzymes are coloured dark green in the image. First, dihydroxyacetone phosphate (or glycerone phosphate) from glycolysis is used by the cytosolic enzyme glycerol-3-phosphate dehydrogenase [NAD(+)] to synthesize sn-glycerol 3-phosphate. Second, the mitochondrial outer membrane enzyme glycerol-3-phosphate acyltransferase esterifies an acyl-group to the sn-1 position of sn-glycerol 3-phosphate to form 1-acyl-sn-glycerol 3-phosphate (lysophosphatidic acid or LPA). Third, the enzyme 1-acyl-sn-glycerol-3-phosphate acyltransferase converts LPA into phosphatidic acid (PA or 1,2-diacyl-sn-glycerol 3-phosphate) by esterifying an acyl-group to the sn-2 position of the glycerol backbone. PA is then transferred to the inner mitochondrial membrane to continue cardiolipin synthesis. Fourth, magnesium-dependent phosphatidate cytidylyltransferase catalyzes the conversion of PA into CDP-diacylglycerol. Fifth, CDP-diacylglycerol--glycerol-3-phosphate 3-phosphatidyltransferase synthesizes phosphatidylglycerophosphate (PGP). Sixth, phosphatidylglycerophosphatase and protein-tyrosine phosphatase dephosphorylates PGP to form phosphatidylglycerol (PG). Last, cardiolipin synthase catalyzes the synthesis of cardiolipin by transferring a phosphatidyl group from a second CDP-diacylglycerol to PG. It requires a divalent metal cation cofactor.

## Reactions
1. NADH + Dihydroxyacetone phosphate + Hydrogen Ion => NAD + Glycerol 3-phosphate; catalyst: Glycerol-3-phosphate dehydrogenase [NAD(+)], cytoplasmic (GPD1)
2. Osbondoyl-CoA + Glycerol 3-phosphate => Coenzyme A + LPA(22:5(4Z,7Z,10Z,13Z,16Z)/0:0); catalyst: Dihydroxyacetone phosphate acyltransferase (GNPAT)
3. Arachidonyl-CoA + LPA(22:5(4Z,7Z,10Z,13Z,16Z)/0:0) => Coenzyme A + PA(22:5(4Z,7Z,10Z,13Z,16Z)/20:4(5Z,8Z,11Z,14Z)); catalyst: 1-acyl-sn-glycerol-3-phosphate acyltransferase delta (AGPAT4)
4. Transport: PA(22:5(4Z,7Z,10Z,13Z,16Z)/20:4(5Z,8Z,11Z,14Z)) [Mitochondrial Outer Membrane] => PA(22:5(4Z,7Z,10Z,13Z,16Z)/20:4(5Z,8Z,11Z,14Z)) [Mitochondrial Inner Membrane]
5. Cytidine triphosphate + PA(22:5(4Z,7Z,10Z,13Z,16Z)/20:4(5Z,8Z,11Z,14Z)) => CDP-DG(22:5(4Z,7Z,10Z,13Z,16Z)/20:4(5Z,8Z,11Z,14Z)) + Pyrophosphate; catalyst: Phosphatidate cytidylyltransferase 2 (CDS2); EC 2.7.7.41
6. CDP-DG(22:5(4Z,7Z,10Z,13Z,16Z)/20:4(5Z,8Z,11Z,14Z)) + Glycerol 3-phosphate => Cytidine monophosphate + PGP(22:5(4Z,7Z,10Z,13Z,16Z)/20:4(5Z,8Z,11Z,14Z)); catalyst: CDP-diacylglycerol--glycerol-3-phosphate 3-phosphatidyltransferase, mitochondrial (PGS1); EC 2.7.8.5
7. Water + PGP(22:5(4Z,7Z,10Z,13Z,16Z)/20:4(5Z,8Z,11Z,14Z)) => PG(22:5(4Z,7Z,10Z,13Z,16Z)/20:4(5Z,8Z,11Z,14Z)) + Phosphate; catalyst: Protein tyrosine phosphatase, mitochondrial 1 (PTPMT1)
8. PG(22:5(4Z,7Z,10Z,13Z,16Z)/20:4(5Z,8Z,11Z,14Z)) + CDP-DG(22:5(4Z,7Z,10Z,13Z,16Z)/22:5(7Z,10Z,13Z,16Z,19Z)) => Cytidine monophosphate + CL(22:5(4Z,7Z,10Z,13Z,16Z)/20:4(5Z,8Z,11Z,14Z)/22:5(4Z,7Z,10Z,13Z,16Z)/22:5(7Z,10Z,13Z,16Z,19Z)); catalyst: CRLS1 protein (CRLS1)

## Linked pathways
Glycolysis via Dihydroxyacetone phosphate

## Proteins
Glycerol-3-phosphate dehydrogenase [NAD(+)], cytoplasmic (GPD1, Q5EA88); Phosphatidate cytidylyltransferase 2 (CDS2, A0JNC1); Dihydroxyacetone phosphate acyltransferase (GNPAT, A4IF87); CDP-diacylglycerol--glycerol-3-phosphate 3-phosphatidyltransferase, mitochondrial (PGS1, Q2KJ28); CRLS1 protein (CRLS1, A5PJS7); Protein tyrosine phosphatase, mitochondrial 1 (PTPMT1, Q2NKZ7); 1-acyl-sn-glycerol-3-phosphate acyltransferase delta (AGPAT4, Q5E9R2)

## Metabolites
Arachidonyl-CoA; CDP-DG(22:5(4Z,7Z,10Z,13Z,16Z)/20:4(5Z,8Z,11Z,14Z)); CDP-DG(22:5(4Z,7Z,10Z,13Z,16Z)/22:5(7Z,10Z,13Z,16Z,19Z)); CL(22:5(4Z,7Z,10Z,13Z,16Z)/20:4(5Z,8Z,11Z,14Z)/22:5(4Z,7Z,10Z,13Z,16Z)/22:5(7Z,10Z,13Z,16Z,19Z)); Coenzyme A; Cytidine monophosphate; Cytidine triphosphate; Dihydroxyacetone phosphate; Glycerol 3-phosphate; Hydrogen Ion; LPA(22:5(4Z,7Z,10Z,13Z,16Z)/0:0); NAD; NADH; Osbondoyl-CoA; PA(22:5(4Z,7Z,10Z,13Z,16Z)/20:4(5Z,8Z,11Z,14Z)); PG(22:5(4Z,7Z,10Z,13Z,16Z)/20:4(5Z,8Z,11Z,14Z)); PGP(22:5(4Z,7Z,10Z,13Z,16Z)/20:4(5Z,8Z,11Z,14Z)); Phosphate; Pyrophosphate; Water